Taurine and hypotaurine metabolism in Mus musculus
Subsystem of mouse brain-specific GEM (BaloniLab/iMiceBrain), a genome-scale metabolic model of Mus musculus. It holds 8 reactions and 6 genes.

reaction | equation | compartment | EC | gene rule | PMID
Cysteine oxidase | Oxygen + L-Cysteine → 2 Proton + 3-Sulfino-L-Alanine | cytoplasm | 1.13.11.20 | Cdo1 | -
3-Sulfino-L-alanine carboxy-lyase | 2 Proton + 3-Sulfino-L-Alanine → Carbon Dioxide + Hypotaurine | cytoplasm | 4.1.1.29 | Csad or Gad1 or Gad2 | -
Hypotaurine:NAD+ oxidoreductase Taurine and hypotaurine metabolism EC:1.8.1.3 | Water + Nicotinamide Adenine Dinucleotide + Hypotaurine ⇌ Proton + Nicotinamide Adenine Dinucleotide - Reduced + Taurine | cytoplasm | - | - | -
Taurine transport (sodium symport) (cytosol to peroxisome) | Sodium [cytoplasm] + Taurine [cytoplasm] ⇌ Taurine [peroxisome] + Sodium [peroxisome] | several | - | Slc6a6 | -
Hypotaurine oxidase | Oxygen + 2 Hypotaurine → 2 Taurine | cytoplasm | - | - | -
Cysteinesulfinic acid oxidase | 2 Proton + Oxygen + 2 3-Sulfino-L-Alanine → 2 L-Cysteic Acid | cytoplasm | - | - | -
3-Sulfoalanine carboxy-lyase | Proton + L-Cysteic Acid → Carbon Dioxide + Taurine | cytoplasm | 4.1.1.15, 4.1.1.29 | Csad or Gad1 or Gad2 | -
Cysteamine oxygenase | Oxygen + Cysteamine → Proton + Hypotaurine | cytoplasm | 1.13.11.19 | Ado | -

Genes: Cdo1, Ado, Csad, Gad1, Gad2, Slc6a6